Phosphatidylcholine Biosynthesis PC(18:1(9Z)/16:1(9Z)) (SMP0166446, PW168115)

Organism: Rattus norvegicus
Category: Metabolite Pathway / Metabolic
Propagated by homology from PW015294

Summary:
Phosphatidylcholines (PC) are a class of phospholipids that incorporate a phosphocholine headgroup into a diacylglycerol backbone. They are the most abundant phospholipid in eukaryotic cell membranes and has both structural and signalling roles. In eukaryotes, there exist two phosphatidylcholine biosynthesis pathways: the Kennedy pathway and the methylation pathway. The Kennedy pathway begins with the direct phosphorylation of free choline into phosphocholine followed by conversion into CDP-choline and subsequently phosphatidylcholine. It is the major synthesis route in animals. The methylation pathway involves the 3 successive methylations of phosphatidylethanolamine to form phosphatidylcholine. The first reaction of the Kennedy pathway involves the cytosol-localized enzyme choline/ethanolamine kinase catalyzing the conversion of choline into phosphocholine. Second, choline-phosphate cytidylyltransferase, localized to the endoplasmic reticulum membrane, catalyzes the conversion of phosphocholine to CDP-choline. Last, choline/ethanolaminephosphotransferase catalyzes phosphatidylcholine biosynthesis from CDP-choline. It requires either magnesium or manganese ions as cofactors. A parallel Kennedy pathway forms phosphatidylethanolamine from ethanolamine - the only difference being a different enzyme, ethanolamine-phosphate cytidylyltransferase, catalyzing the second step. Phosphatidylethanolamine is also synthesized from phosphatidylserine in the mitochondrial membrane by phosphatidylserine decarboxylase. Phosphatidylethanolamine funnels into the methylation pathway in which phosphatidylethanolamine N-methyltransferase (PEMT) then catalyzes three sequential N-methylation steps to convert phosphatidylethanolamine to phosphatidylcholine. PEMT uses S-adenosyl-L-methionine as a methyl donor.

Reactions among these elements:
1. Ethanolamine + Adenosine triphosphate => O-Phosphoethanolamine + Adenosine diphosphate + Hydrogen Ion; catalysed by Choline/ethanolamine kinase (Chka)
2. Cytidine triphosphate + O-Phosphoethanolamine => Pyrophosphate + CDP-ethanolamine; catalysed by Ethanolamine-phosphate cytidylyltransferase (Pcyt2)
3. CDP-ethanolamine + DG(18:1(9Z)/16:1(9Z)/0:0) => Cytidine monophosphate + PE(18:1(9Z)/16:1(9Z)); catalysed by Choline/ethanolaminephosphotransferase
4. S-Adenosylmethionine + PE(18:1(9Z)/16:1(9Z)) => S-Adenosylhomocysteine + PE-NMe(18:1(9Z)/16:1(9Z)); catalysed by Phosphatidylethanolamine N-methyltransferase
5. PE-NMe(18:1(9Z)/16:1(9Z)) + S-Adenosylmethionine => PE-NMe2(18:1(9Z)/16:1(9Z)) + S-Adenosylhomocysteine; catalysed by Phosphatidylethanolamine N-methyltransferase
6. S-Adenosylmethionine + PE-NMe2(18:1(9Z)/16:1(9Z)) => S-Adenosylhomocysteine + PC(18:1(9Z)/16:1(9Z)); catalysed by Phosphatidylethanolamine N-methyltransferase
7. Choline + Adenosine triphosphate => Phosphorylcholine + Adenosine diphosphate; catalysed by Choline/ethanolamine kinase (Chka)
8. Phosphorylcholine + Cytidine triphosphate + Hydrogen Ion => CDP-Choline + Pyrophosphate; catalysed by Choline-phosphate cytidylyltransferase (Pcyt1a)
9. CDP-Choline + DG(18:1(9Z)/16:1(9Z)/0:0) => Cytidine monophosphate + Hydrogen Ion + PC(18:1(9Z)/16:1(9Z)); catalysed by Choline/ethanolaminephosphotransferase
10. Phosphorylcholine => CDP-Choline; catalysed by Choline-phosphate cytidylyltransferase A (Pcyt2)
11. PS(18:1(9Z)/16:1(9Z)) + Hydrogen Ion => PE(18:1(9Z)/16:1(9Z)) + Carbon dioxide; catalysed by phosphatidylserine decarboxylase, Phosphatidylserine decarboxylase

Proteins:
Ethanolamine-phosphate cytidylyltransferase (Pcyt2, Q6AZ30); Ethanolamine-phosphate cytidylyltransferase (Pcyt2, O88637); Phosphatidylethanolamine N-methyltransferase (Pemt, Q08388); Phosphatidylethanolamine N-methyltransferase (Pemt, Q5BK89); Choline-phosphate cytidylyltransferase; Choline/ethanolamine kinase; Choline/EthanolaminePhosphoTransferase

Genes in the diagram:
Pcyt1b, Etnk2, Selenoi, Pisd

Metabolites:
Adenosine diphosphate; Adenosine triphosphate; Carbon dioxide; CDP-Choline; CDP-ethanolamine; Choline; Cytidine monophosphate; Cytidine triphosphate; DG(18:1(9Z)/16:1(9Z)/0:0); Ethanolamine; Hydrogen Ion; O-Phosphoethanolamine; PC(18:1(9Z)/16:1(9Z)); PE(18:1(9Z)/16:1(9Z)); PE-NMe(18:1(9Z)/16:1(9Z)); PE-NMe2(18:1(9Z)/16:1(9Z)); Phosphorylcholine; PS(18:1(9Z)/16:1(9Z)); Pyrophosphate; S-Adenosylhomocysteine; S-Adenosylmethionine

References:
PMID 10493918, PMID 15489334, PMID 22673903, PMID 15057822, PMID 15632090